One subsystem of iY75_1357 (pascalaldo/bigg_models_data), a genome-scale metabolic model of an organism or community that the file does not name: 4 reactions and 4 genes.

1. glyoxalate carboligase, EC 4.1.1.47
   2 Glyoxylate + H+ -> CO2 + 2-Hydroxy-3-oxopropanoate  (cytosol)
   Genes: Y75_p0493

2. glycerate kinase, EC 2.7.1.31
   (R)-Glycerate + ATP -> 3-Phospho-D-glycerate + ADP + H+  (cytosol)
   Genes: Y75_p0500

3. Glycolate dehydrogenase (NAD), EC 1.1.1.26, 1.1.1.29, 1.1.1.79
   Glyoxylate + Nicotinamide adenine dinucleotide - reduced + H+ -> Glycolate + Nicotinamide adenine dinucleotide  (cytosol)
   Genes: Y75_p3624 or Y75_p1002

4. Glycolate dehydrogenase (NADP), EC 1.1.1.79
   Glyoxylate + Nicotinamide adenine dinucleotide phosphate - reduced + H+ -> Glycolate + Nicotinamide adenine dinucleotide phosphate  (cytosol)
   Genes: Y75_p1002 or Y75_p3624

Subsystem: Glyoxylate Metabolism